One subsystem of AGORA 1.03 Acinetobacter radioresistens NIPH 2130, a genome-scale metabolic model of Acinetobacter radioresistens NIPH 2130: 12 reactions and 12 genes.

1. adenylsuccinate lyase, EC 4.3.2.2
   N6-(1,2-Dicarboxyethyl)-AMP ⇌ AMP + Fumarate  (cytosol)
   Genes: 1217674.3.peg.563

2. adenylosuccinate lyase, EC 4.3.2.2
   (S)-2-[5-Amino-1-(5-phospho-D-ribosyl)imidazole-4-carboxamido]succinate ⇌ 5-Amino-1-(5-Phospho-D-ribosyl)imidazole-4-carboxamide + Fumarate  (cytosol)
   Genes: 1217674.3.peg.563

3. Phosphoribosylaminoimidazolecarboxamide Formyltransferase, EC 2.1.2.3
   10-Formyltetrahydrofolate + 5-Amino-1-(5-Phospho-D-ribosyl)imidazole-4-carboxamide ⇌ 5-Formamido-1-(5-phospho-D-ribosyl)imidazole-4-carboxamide + 5,6,7,8-Tetrahydrofolate  (cytosol)
   Genes: 1217674.3.peg.471

4. IMP Cyclohydrolase, EC 2.1.2.3, 3.5.4.10
   Water + IMP ⇌ 5-Formamido-1-(5-phospho-D-ribosyl)imidazole-4-carboxamide  (cytosol)
   Genes: 1217674.3.peg.471

5. Glutamine Phosphoribosyldiphosphate Amidotransferase, EC 2.4.2.14
   L-glutamine + Water + 5-Phospho-alpha-D-ribose 1-diphosphate → L-glutamate(1-) + Diphosphate + 5-Phospho-beta-D-ribosylamine  (cytosol)
   Genes: 1217674.3.peg.486

6. phosphoribosylglycinamide synthetase
   ATP + Glycine + 5-Phospho-beta-D-ribosylamine → ADP + N1-(5-Phospho-D-ribosyl)glycinamide + proton + hydrogenphosphate  (cytosol)
   Genes: 1217674.3.peg.472

7. phosphoribosylglycinamide formyltransferase, irreversible
   10-Formyltetrahydrofolate + N1-(5-Phospho-D-ribosyl)glycinamide → N2-Formyl-N1-(5-phospho-D-ribosyl)glycinamide + proton + 5,6,7,8-Tetrahydrofolate  (cytosol)
   Genes: 1217674.3.peg.2441 or 1217674.3.peg.2787

8. Phosphoribosylformylglycinamidine Synthase, EC 6.3.5.3
   ATP + N2-Formyl-N1-(5-phospho-D-ribosyl)glycinamide + L-glutamine + Water → ADP + 2-(Formamido)-N1-(5-phospho-D-ribosyl)acetamidine + L-glutamate(1-) + proton + hydrogenphosphate  (cytosol)
   Genes: 1217674.3.peg.2467

9. phosphoribosylaminoimidazole synthase, EC 6.3.3.1
   ATP + 2-(Formamido)-N1-(5-phospho-D-ribosyl)acetamidine → ADP + 5-amino-1-(5-phospho-D-ribosyl)imidazole + 2 proton + hydrogenphosphate  (cytosol)
   Genes: 1217674.3.peg.2442

10. Phosphoribosylaminoimidazole carboxylase
   5-amino-1-(5-phospho-D-ribosyl)imidazole + ATP + Bicarbonate → 5-amino-1-(5-phospho-D-ribosyl)imidazole-4-carboxylate + ADP + proton + hydrogenphosphate  (cytosol)
   Genes: 1217674.3.peg.1608 or 1217674.3.peg.1609

11. phosphoribosylaminoimidazolesuccinocarboxamide synthase, EC 6.3.2.6
   5-amino-1-(5-phospho-D-ribosyl)imidazole-4-carboxylate + L-aspartate(1-) + ATP → (S)-2-[5-Amino-1-(5-phospho-D-ribosyl)imidazole-4-carboxamido]succinate + ADP + proton + hydrogenphosphate  (cytosol)
   Genes: 1217674.3.peg.1669

12. GAR transformylase-T, EC 2.1.2, 2.1.2.-
   ATP + Formate + N1-(5-Phospho-D-ribosyl)glycinamide → ADP + N2-Formyl-N1-(5-phospho-D-ribosyl)glycinamide + proton + hydrogenphosphate  (cytosol)
   Genes: g.31202.CDS.2840

Genes: 1217674.3.peg.563, 1217674.3.peg.471, 1217674.3.peg.1608, 1217674.3.peg.1609, 1217674.3.peg.2441, 1217674.3.peg.2787, g.31202.CDS.2840, 1217674.3.peg.486, 1217674.3.peg.472, 1217674.3.peg.2442, 1217674.3.peg.1669, 1217674.3.peg.2467

Subsystem: Purine synthesis